Arginine and proline metabolism in an organism or community that the file does not name
Subsystem of Anaerotruncus_SEED_model (itsamit/BovineGut), a genome-scale metabolic model of an organism or community that the file does not name. It holds 19 reactions and 17 genes.
The model file names no subsystems; reactions are grouped by the subsystem or pathway that their identifiers have in BiGG, VMH, KEGG or MetaCyc, so a group may be only a fragment of its pathway.

- ATP + L-Glutamate <-> ADP + L-Glutamyl 5-phosphate in the cytosol_0. ATP:L-glutamate 5-phosphotransferase (EC 2.7.2.11), encoded by fig|6666666.1104744.peg.3198.
- NADPH + H+ + L-Glutamyl 5-phosphate -> NADP + Phosphate + L-Glutamate5-semialdehyde in the cytosol_0. L glutamate 5 semialdehyde NADP plus 5 oxidoreductase phosphorylating (EC 1.2.1.41), encoded by fig|6666666.1104744.peg.3194.
- L-Glutamate5-semialdehyde -> H2O + H+ + 1-Pyrroline-5-carboxylate in the cytosol_0. L-glutamate 5-semialdehyde dehydratase (spontaneous), encoded by unknown gene.
- NADP + L-Proline <-> NADPH + 2 H+ + 1-Pyrroline-5-carboxylate in the cytosol_0. L-Proline:NADP+ 5-oxidoreductase (EC 1.5.1.2), encoded by fig|6666666.1104744.peg.2684.
- NAD + L-Proline <-> NADH + 2 H+ + 1-Pyrroline-5-carboxylate in the cytosol_0. L-Proline:NAD+ 5-oxidoreductase (EC 1.5.1.2), encoded by fig|6666666.1104744.peg.2684.
- L-Glutamate5-semialdehyde + L-Glutamate -> 2-Oxoglutarate + Ornithine in the cytosol_0. L-Ornithine:2-oxo-acid aminotransferase (EC 2.6.1.13), encoded by unknown gene.
- L-Glutamate + N-Acetylornithine <-> Ornithine + N-Acetyl-L-glutamate in the cytosol_0. N2-Acetyl-L-ornithine:L-glutamate N-acetyltransferase (EC 2.3.1.35), encoded by fig|6666666.1104744.peg.2242.
- Ornithine + H+ -> CO2 + Putrescine in the cytosol_0. L ornithine carboxy lyase putrescine forming (EC 4.1.1.17), encoded by fig|6666666.1104744.peg.1133 or fig|6666666.1104744.peg.4278.
- L-Arginine + GABA <-> Ornithine + 4-Guanidinobutanoate in the cytosol_0. L Arginine 4 aminobutanoate amidinotransferase (EC 2.1.4.1), encoded by fig|6666666.1104744.peg.1749.
- Ornithine + Carbamoylphosphate -> Phosphate + H+ + Citrulline in the cytosol_0. Carbamoyl-phosphate:L-ornithine carbamoyltransferase (EC 2.1.3.3), encoded by fig|6666666.1104744.peg.2251.
- Acetyl-CoA + L-Glutamate -> CoA + H+ + N-Acetyl-L-glutamate in the cytosol_0. Acetyl-CoA:L-glutamate N-acetyltransferase (EC 2.3.1.1), encoded by fig|6666666.1104744.peg.237 or fig|6666666.1104744.peg.2242.
- H2O + H+ + Creatinine <-> NH3 + N-Methylhydantoin in the cytosol_0. Creatinine iminohydrolase (EC 3.5.4.1, 3.5.4.21), encoded by fig|6666666.1104744.peg.1767 or fig|6666666.1104744.peg.1782.
- NH3 + 2,5-Dioxopentanoate -> H2O + H+ + 1-Pyrroline-4-hydroxy-2-carboxylate in the cytosol_0. 1-Pyrroline-4-hydroxy-2-carboxylate aminohydrolase (decyclizing) (EC 3.5.4.22), encoded by fig|6666666.1104744.peg.1765.
- H2O + NADP + gamma-glutamyl-gamma-butyraldehyde -> NADPH + 2 H+ + gamma-Glutamyl-GABA in the cytosol_0. gamma-glutamyl-gamma aminobutyric acid dehydrogenase (EC 1.2.1.-), encoded by fig|6666666.1104744.peg.2404.
- L-Arginine + H+ -> CO2 + Agmatine in the cytosol_0. L arginine carboxy lyase agmatine forming (EC 4.1.1.19), encoded by fig|6666666.1104744.peg.2994 or fig|6666666.1104744.peg.1341.
- H2O + Agmatine -> Urea + Putrescine in the cytosol_0. Agmatine amidinohydrolase (EC 3.5.3.11), encoded by fig|6666666.1104744.peg.1349.
- H2O + NAD + 4-Aminobutanal -> NADH + 2 H+ + GABA in the cytosol_0. 4-aminobutanal:NAD+ 1-oxidoreductase (EC 1.2.1.-, 1.2.1.19, 1.2.1.3), encoded by fig|6666666.1104744.peg.2404.
- H2O + NAD + gamma-glutamyl-gamma-butyraldehyde -> NADH + 2 H+ + gamma-Glutamyl-GABA in the cytosol_0. rxn05126 (EC 1.2.1.-), encoded by fig|6666666.1104744.peg.2404.
- NADPH + H+ + n-acetylglutamyl-phosphate -> NADP + Phosphate + 2-Acetamido-5-oxopentanoate in the cytosol_0. N acetyl L glutamate 5 semialdehyde NADP plus 5 oxidoreductase phosphrylating (EC 1.2.1.38), encoded by fig|6666666.1104744.peg.2240.

Genes: fig|6666666.1104744.peg.3198, fig|6666666.1104744.peg.237, fig|6666666.1104744.peg.2242, fig|6666666.1104744.peg.1767, fig|6666666.1104744.peg.1782, fig|6666666.1104744.peg.1133, fig|6666666.1104744.peg.4278, fig|6666666.1104744.peg.1765, fig|6666666.1104744.peg.2404, fig|6666666.1104744.peg.2994, fig|6666666.1104744.peg.1341, fig|6666666.1104744.peg.2684, fig|6666666.1104744.peg.1349, fig|6666666.1104744.peg.1749, fig|6666666.1104744.peg.3194, fig|6666666.1104744.peg.2240, fig|6666666.1104744.peg.2251